O-glycan degradation in Yersinia enterocolitica subsp palearctica YO527
Subsystem of AGORA2 Yersinia enterocolitica subsp palearctica YO527, a genome-scale metabolic model of Yersinia enterocolitica subsp palearctica YO527, version 2.01. It holds 5 reactions and 6 genes.

- CMP-N-acetyl-beta-neuraminate(2-) + ganglioside GM1 <=> CMP + GD1b + proton in the cytosol. GD1b synthase, encoded by YEPO527_RS00545 or WP_020283461.1.
- N-Acetyl-D-galactosaminyl-1,4-beta-N-acetylneuraminyl-2,3-alpha-D- galactosyl-1,4-beta-D-glucosylceramide + CMP-N-acetyl-beta-neuraminate(2-) <=> CMP + GD2 + proton in the cytosol. GD2 synthase, encoded by WP_020283461.1 or YEPO527_RS00545.
- CMP-N-acetyl-beta-neuraminate(2-) + GT1a <=> CMP + GQ1 + proton in the cytosol. GQ1 synthase, encoded by YEPO527_RS00545 or WP_020283461.1.
- CMP-N-acetyl-beta-neuraminate(2-) + N-acetylneuraminosyl-D-galactosyl-N-acetyl-D-galactosaminyl-(N-acetylneuraminosyl)-D-galactosyl-D-glucosylceramide dianion <=> CMP + GT1b + proton in the cytosol. GT1b synthase, encoded by YEPO527_RS00545 or WP_020283461.1.
- GT1b + Water => N-acetylneuraminate + GD1b in the cytosol. Sialidase, Cytosol (Neu2), encoded by YEPO527_RS16515 or WP_023160916.1 or YEPO527_RS09415 or YEPO527_RS08405. MetaNetX MNXR85310.

Genes: YEPO527_RS00545, WP_020283461.1, YEPO527_RS16515, WP_023160916.1, YEPO527_RS09415, YEPO527_RS08405